filtered-Reactions.tbl (DriesClose/Validation-PaRMMoSaHN): L-idonate degradation
Organism: an organism or community that the file does not name
3 reactions and 3 genes.

1. ATP:D-Gluconate 6-phosphotransferase (rxn01275_c0), EC 2.7.1.12
   ATP + GLCN => H+ + ADP + 6-Phospho-D-gluconate  (cytosol)
   Genes: EGBHEG_03090 or EGBHEG_12355
   KEGG R01737; MetaNetX MNXR100390

2. D-Gluconate:NAD+ 5-oxidoreductase (rxn01276_c0), EC 1.1.1.69
   NAD + GLCN <=> H+ + NADH + 5-Dehydrogluconate  (cytosol)
   Genes: EGBHEG_14800
   KEGG R01738; MetaNetX MNXR107148

3. D-Gluconate:NADP+ 5-oxidoreductase (rxn01278_c0), EC 1.1.1.69
   NADP + GLCN <=> H+ + NADPH + 5-Dehydrogluconate  (cytosol)
   Genes: EGBHEG_14800
   KEGG R01740; MetaNetX MNXR95065